GCF_001421705 (apachecolab/GEM-Generation-Pipeline): Methylglyoxal Metabolism
Organism: an organism or community that the file does not name
5 reactions and 12 genes.
The model file names no subsystems; reactions are grouped by the subsystem or pathway that their identifiers have in BiGG, VMH, KEGG or MetaCyc, so a group may be only a fragment of its pathway.

- H+ + D-Lactaldehyde + Nicotinamide adenine dinucleotide - reduced ⇌ (R)-Propane-1,2-diol + Nicotinamide adenine dinucleotide in the cytosol. Lacaldehyde reductase (R-propane-1,2-diol forming) (EC 1.1.1.77), encoded by WP_055839871.1. Rhea 23872, 23873; KEGG R03080; MetaNetX MNXR95713.
- Dihydroxyacetone phosphate → Methylglyoxal + Phosphate in the cytosol. Methylglyoxal synthase (EC 4.2.3.3), encoded by WP_055843282.1 (can also be spontaneous). Rhea 17937, 17938; KEGG R01016; MetaNetX MNXR101551.
- H+ + Methylglyoxal + Nicotinamide adenine dinucleotide phosphate - reduced → Acetol cytosol + Nicotinamide adenine dinucleotide phosphate in the cytosol. Aldose reductase (methylglyoxal) (EC 1.1.1.-), encoded by WP_055834733.1 or WP_055838478.1 or WP_055838562.1 or WP_055842435.1 or WP_236698504.1. Rhea 27986, 27987; KEGG R02528; MetaNetX MNXR95788.
- Reduced glutathione + Methylglyoxal → (R)-S-Lactoylglutathione in the cytosol. Lactoylglutathione lyase (EC 4.4.1.5), encoded by WP_055833009.1 or WP_055835374.1 or WP_055842534.1 or WP_055843219.1. Rhea 19069, 19070; KEGG R02530; MetaNetX MNXR100355.
- H2O + (R)-S-Lactoylglutathione → Reduced glutathione + H+ + D-Lactate in the cytosol. Hydroxyacylglutathione hydrolase (EC 3.1.2.6), encoded by WP_055833086.1 or WP_055842534.1. Rhea 25245, 25246; KEGG R01736; MetaNetX MNXR100353.

Genes: WP_055834733.1, WP_055838478.1, WP_055838562.1, WP_055842435.1, WP_236698504.1, WP_055833086.1, WP_055842534.1, WP_055839871.1, WP_055833009.1, WP_055835374.1, WP_055843219.1, WP_055843282.1